One subsystem of bin5.mdl (vicru93/Community-scale-metabolic-modelling-in-AD), a genome-scale metabolic model of an organism or community that the file does not name: 8 reactions and 10 genes.
The model file names no subsystems; reactions are grouped by the subsystem or pathway that their identifiers have in BiGG, VMH, KEGG or MetaCyc, so a group may be only a fragment of its pathway.

reaction | equation | compartment | EC | gene rule | PMID
UDP-N-acetylmuramoyl-L-alanyl-D-glutamyl-L-lysine:alanyl-D-alanine | ATP + Ala-Ala + UDP-N-acetylmuramoyl-L-alanyl-gamma-D-glutamyl-L-lysine => ADP + Phosphate + H+ + UDPMurAc(oyl-L-Ala-D-gamma-Glu-L-Lys-D-Ala-D-Ala) | cytosol | 6.3.2.10 | f_Oscillospiraceae_g_s_.CDS.806 and f_Oscillospiraceae_g_s_.CDS.806_mRNA | -
UDPMurAc(oyl-L-Ala-D-gamma-Glu-L-Lys-D-Ala-D-Ala):undecaprenyl-phosphate phospho-N-acetylmuramoyl-pentapeptide-transferase | Undecaprenylphosphate + UDPMurAc(oyl-L-Ala-D-gamma-Glu-L-Lys-D-Ala-D-Ala) <=> UMP + MurAc(oyl-L-Ala-D-gamma-Glu-L-Lys-D-Ala-D-Ala)-diphospho- undecaprenol | cytosol | 2.7.8.13 | f_Oscillospiraceae_g_s_.CDS.785_mRNA and f_Oscillospiraceae_g_s_.CDS.785 | -
UDP-N-acetylmuramoyl-L-alanyl-gamma-D-glutamyl-meso-2,6-diaminopimeloyl-D-alanyl-D-alanine:undecaprenyl-phosphate phospho-N-acetylmuramoyl-pentapeptide-transferase | Undecaprenylphosphate + UDP-N-acetylmuramoyl-L-alanyl-D-glutamyl-6-carboxy-L-lysyl-D-alanyl- D-alanine <=> UMP + Undecaprenyl-diphospho-N-acetylmuramoyl-L-alanyl-D-glutamyl-meso-2-6-diaminopimeloyl-D-alanyl-D-alanine | cytosol | 2.7.8.13 | f_Oscillospiraceae_g_s_.CDS.785_mRNA and f_Oscillospiraceae_g_s_.CDS.785 | -
UDP-N-acetyl-D-glucosamine:undecaprenyl-diphospho-N-acetylmuramoyl-L-alanyl-gamma-D-glutamyl-meso-2,6-diaminopimeloyl-D-alanyl-D-alanine 4-beta-N-acetylglucosaminlytransferase | UDP-N-acetylglucosamine + Undecaprenyl-diphospho-N-acetylmuramoyl-L-alanyl-D-glutamyl-meso-2-6-diaminopimeloyl-D-alanyl-D-alanine <=> UDP + Undecaprenyl-diphospho-N-acetylmuramoyl--N-acetylglucosamine-L-ala-D-glu-meso-2-6-diaminopimeloyl-D-ala-D-ala | cytosol | 2.4.1.227 | f_Oscillospiraceae_g_s_.CDS.787 and f_Oscillospiraceae_g_s_.CDS.787_mRNA | -
Undecaprenyl-diphospho-N-acetylmuramoyl-(N-acetylglucosamine)- | ATP + NH3 + Undecaprenyl-diphospho-N-acetylmuramoyl--N-acetylglucosamine-L-ala-D-glu-meso-2-6-diaminopimeloyl-D-ala-D-ala => ADP + Phosphate + H+ + Undecaprenyl-diphospho-N-acetylmuramoyl-(N-acetylglucosamine)-L-alanyl-D-glutaminyl-meso-2,6-diaminopimeloyl-D-alanyl-D-alanine | cytosol | 6.3.1.2 | f_Oscillospiraceae_g_s_.CDS.1277_mRNA and f_Oscillospiraceae_g_s_.CDS.1277 | -
UDP-N-acetyl-D-glucosamine:N-acetyl-alpha-D-muramyl(oyl-L-Ala-gamma-D-Glu-L-Lys-D-Ala-D-Ala)-diphosphoundecaprenol 4-beta-N-acetylglucosaminlytransferase | UDP-N-acetylglucosamine + MurAc(oyl-L-Ala-D-gamma-Glu-L-Lys-D-Ala-D-Ala)-diphospho- undecaprenol <=> UDP + Undecaprenyl-diphospho-N-acetylmuramoyl-(N-acetylglucosamine)-L-alanyl-gamma-D-glutamyl-L-lysyl-D-alanyl-D-alanine | cytosol | 2.4.1.227 | f_Oscillospiraceae_g_s_.CDS.787 and f_Oscillospiraceae_g_s_.CDS.787_mRNA | -
Undecaprenyl-diphospho-N-acetylmuramoyl-(N-acetylglucosamine)-L-alanyl-gamma-D-glutamyl-L-lysyl-D-alanyl-D-alanine:ammonia ligase (ADP-forming) | ATP + NH3 + Undecaprenyl-diphospho-N-acetylmuramoyl-(N-acetylglucosamine)-L-alanyl-gamma-D-glutamyl-L-lysyl-D-alanyl-D-alanine => ADP + Phosphate + H+ + Undecaprenyl-diphospho-N-acetylmuramoyl-(N-acetylglucosamine)-L-alanyl-D-isoglutaminyl-L-lysyl-D-alanyl-D-alanine | cytosol | 6.3.5.- | f_Oscillospiraceae_g_s_.CDS.1277_mRNA and f_Oscillospiraceae_g_s_.CDS.1277 | -
Undecaprenyl-diphosphate phosphohydrolase | H2O + Bactoprenyl diphosphate => Phosphate + 2 H+ + Undecaprenylphosphate | cytosol | 3.6.1.27 | f_Oscillospiraceae_g_s_.CDS.285 and f_Oscillospiraceae_g_s_.CDS.285_mRNA | -

Subsystem: Peptidoglycan biosynthesis